# Amino sugar and nucleotide sugar metabolism - Bifidobacterium longum subsp. longum F8
KEGG pathway blg00520
Organism: Bifidobacterium longum subsp. longum F8 (Prokaryotes > Bacteria > Actinomycetota > Bifidobacterium)
Derived from the reference map by orthology, which does not show that the pathway is active here.
Class: Metabolism > Glycan biosynthesis and metabolism

## UDP-Gal biosynthesis, Gal => UDP-Gal (module M00554, complete in this genome)
Step 1: alpha-D-Galactose => alpha-D-Galactose 1-phosphate. ATP + alpha-D-Galactose <=> ADP + alpha-D-Galactose 1-phosphate (R01092, EC 2.7.1.6). Catalysed by galactokinase: BIL_14480.
Step 2: alpha-D-Galactose 1-phosphate <=> UDP-alpha-D-galactose. UDP-glucose + alpha-D-Galactose 1-phosphate <=> D-Glucose 1-phosphate + UDP-alpha-D-galactose (R00955, EC 2.7.7.12). Catalysed by UDPglucose--hexose-1-phosphate uridylyltransferase: BIL_03750, BIL_14490.

## UDP-Galf biosynthesis, UDP-Glc => UDP-Galf (module M01004, complete in this genome)
Step 1: UDP-glucose <=> UDP-alpha-D-galactose (R00291, EC 5.1.3.2). Catalysed by UDP-glucose 4-epimerase: BIL_03190, BIL_03740.
Step 2: UDP-alpha-D-galactose <=> UDP-alpha-D-galactofuranose (R00505, EC 5.4.99.9). Catalysed by UDP-galactopyranose mutase: BIL_05650.

## UDP-MurNAc biosynthesis, Fru-6P => UDP-MurNAc (module M00995, partly present)
Step 1: D-Fructose 6-phosphate => D-Glucosamine 6-phosphate. Reaction R00768. No gene is listed for this step.
Step 2: D-Glucosamine 6-phosphate <=> alpha-D-Glucosamine 1-phosphate. alpha-D-Glucosamine 1-phosphate <=> D-Glucosamine 6-phosphate (R02060, EC 5.4.2.10). Catalysed by phosphoglucosamine mutase: BIL_14220.
Step 3: alpha-D-Glucosamine 1-phosphate => N-Acetyl-alpha-D-glucosamine 1-phosphate. Acetyl-CoA + alpha-D-Glucosamine 1-phosphate <=> CoA + N-Acetyl-alpha-D-glucosamine 1-phosphate (R05332, EC 2.3.1.157). Catalysed by bifunctional UDP-N-acetylglucosamine pyrophosphorylase / glucosamine-1-phosphate N-acetyltransferase: BIL_11950.
Step 4: N-Acetyl-alpha-D-glucosamine 1-phosphate => UDP-N-acetyl-alpha-D-glucosamine. UTP + N-Acetyl-alpha-D-glucosamine 1-phosphate <=> Diphosphate + UDP-N-acetyl-alpha-D-glucosamine (R00416, EC 2.7.7.23). Catalysed by bifunctional UDP-N-acetylglucosamine pyrophosphorylase / glucosamine-1-phosphate N-acetyltransferase: BIL_11950.
Step 5: UDP-N-acetyl-alpha-D-glucosamine => UDP-N-acetyl-3-(1-carboxyvinyl)-D-glucosamine. Reaction R00660. No gene is listed for this step.
Step 6: UDP-N-acetyl-3-(1-carboxyvinyl)-D-glucosamine => UDP-N-acetylmuramate. UDP-N-acetylmuramate + NAD+ <=> UDP-N-acetyl-3-(1-carboxyvinyl)-D-glucosamine + NADH + H+ (R03191, EC 1.3.1.98). Catalysed by UDP-N-acetylmuramate dehydrogenase: BIL_04540. Alternatively: UDP-N-acetylmuramate + NADP+ <=> UDP-N-acetyl-3-(1-carboxyvinyl)-D-glucosamine + NADPH + H+ (R03192, EC 1.3.1.98). Catalysed by UDP-N-acetylmuramate dehydrogenase: BIL_04540.

## UDP-Glc biosynthesis, Glc => UDP-Glc (module M00549, partly present)
Step 1: alpha-D-Glucose => alpha-D-Glucose 6-phosphate. ATP + alpha-D-Glucose <=> ADP + alpha-D-Glucose 6-phosphate (R01786, EC 2.7.1.2). Catalysed by glucokinase: BIL_02990, BIL_07060. Alternatively: Polyphosphate + alpha-D-Glucose <=> Polyphosphate + alpha-D-Glucose 6-phosphate (R02189, EC 2.7.1.63). Catalysed by polyphosphate glucokinase: BIL_01170.
Step 2: alpha-D-Glucose 6-phosphate <=> D-Glucose 1-phosphate. D-Glucose 1-phosphate <=> alpha-D-Glucose 6-phosphate (R00959, EC 5.4.2.2). Catalysed by phosphoglucomutase: BIL_03870.
Step 3: D-Glucose 1-phosphate <=> UDP-glucose. Reaction R00289. No gene is listed for this step.

## Further reactions
D-Glucosamine 6-phosphate => D-Fructose 6-phosphate. D-Glucosamine 6-phosphate + H2O <=> D-Fructose 6-phosphate + Ammonia (R00765, EC 3.5.99.6). Catalysed by glucosamine-6-phosphate deaminase: BIL_07080.
N-Acetyl-D-glucosamine 6-phosphate => D-Glucosamine 6-phosphate. N-Acetyl-D-glucosamine 6-phosphate + H2O <=> D-Glucosamine 6-phosphate + Acetate (R02059, EC 3.5.1.25). Catalysed by N-acetylglucosamine-6-phosphate deacetylase: BIL_07090.
alpha-D-Glucose 6-phosphate <=> beta-D-Fructose 6-phosphate (R02740, EC 5.3.1.9). Catalysed by glucose-6-phosphate isomerase: BIL_15370.
alpha-D-Glucose 6-phosphate <=> D-Fructose 6-phosphate (R13199, EC 5.3.1.9). Catalysed by glucose-6-phosphate isomerase: BIL_15370.
D-Glucose 1-phosphate <=> ADP-glucose. ATP + D-Glucose 1-phosphate <=> Diphosphate + ADP-glucose (R00948, EC 2.7.7.27). Catalysed by glucose-1-phosphate adenylyltransferase: BIL_10840.
D-Glucose 1-phosphate => dTDP-glucose. dTTP + D-Glucose 1-phosphate <=> Diphosphate + dTDP-glucose (R02328, EC 2.7.7.24). Catalysed by glucose-1-phosphate thymidylyltransferase: BIL_05770.
1,4-beta-D-Xylan => D-Xylose. D-Xylose + 1,4-beta-D-Xylan <=> 1,4-beta-D-Xylan + H2O (R01433, EC 3.2.1.37). Catalysed by xylan 1,4-beta-xylosidase: BIL_02800.
UDP-L-arabinose <=> UDP-L-arabinofuranose (R09009, EC 5.4.99.9). Catalysed by UDP-galactopyranose mutase: BIL_05650.
Arabinan => L-Arabinose. Arabinan + H2O <=> Arabinan + L-Arabinose (R01762, EC 3.2.1.55). Catalysed by alpha-L-arabinofuranosidase: BIL_04040, BIL_14000, BIL_18500.
D-Fructose => D-Fructose 6-phosphate. ATP + D-Fructose <=> ADP + D-Fructose 6-phosphate (R00760, EC 2.7.1.4). Catalysed by fructokinase: BIL_07040.

## Modules complete in this genome
UDP-Gal biosynthesis, Gal => UDP-Gal (M00554)
UDP-Galf biosynthesis, UDP-Glc => UDP-Galf (M01004)
